Butanoate metabolism in Stenotrophomonas maltophilia K279a
Subsystem of AGORA2 Stenotrophomonas maltophilia K279a, a genome-scale metabolic model of Stenotrophomonas maltophilia K279a, version 2.01. It holds 7 reactions and 14 genes.

- (S)-3-hydroxybutanoyl-CoA(4-) <-> (R)-3-hydroxybutanoyl-CoA(4-) in the cytosol. (S)-3-Hydroxybutanoyl-coa[c] 3-epimerase (EC 5.1.2.3), encoded by SMLT_RS16940 or SMLT_RS16940.
- (R)-3-hydroxybutyrate + Nicotinamide adenine dinucleotide <-> Acetoacetate + proton + Nicotinamide adenine dinucleotide - reduced in the cytosol. (R)-3-Hydroxybutanoate:NAD+ oxidoreductase (EC 1.1.1.30), encoded by SMLT_RS10020 or WP_012479967.1.
- Flavin adenine dinucleotide oxidized + glutaryl-CoA(5-) + proton -> crotonoyl-CoA(4-) + Carbon dioxide + Flavin adenine dinucleotide reduced in the cytosol. glutaryl-CoA dehydrogenase (EC 1.3.8.6), encoded by SMLT_RS00935.
- crotonoyl-CoA(4-) + proton + Nicotinamide adenine dinucleotide - reduced <-> Butanoyl-CoA + Nicotinamide adenine dinucleotide in the cytosol. acyl-CoA dehydrogenase (butanoyl-CoA) (EC 1.3.8.1), encoded by SMLT_RS17370 or SMLT_RS13615 or SMLT_RS15110.
- Butanoyl-CoA + Flavin adenine dinucleotide oxidized -> crotonoyl-CoA(4-) + Flavin adenine dinucleotide reduced in the cytosol. acyl-CoA dehydrogenase (butanoyl-CoA), encoded by WP_012478795.1 or SMLT_RS01125.
- Hydroxymethylglutaryl-CoA -> Acetoacetate + Acetyl-CoA in the cytosol. Hydroxymethylglutaryl-CoA lyase (EC 4.1.3.4), encoded by WP_012480063.1 or SMLT_RS10610.
- Water + Nicotinamide adenine dinucleotide + Succinic semialdehyde <-> 2 proton + Nicotinamide adenine dinucleotide - reduced + Succinate in the cytosol. succinate-semialdehyde dehydrogenase (NAD), reversible (EC 1.2.1.16, 1.2.1.24), encoded by (SMLT_RS10720 or SMLT_RS07630) or K7574_RS01315.